Model Exported from COBRA Toolbox (hongzhonglu/yeast_GEM_multi_omics_analysis): Transport [p, m]
Organism: Saccharomyces cerevisiae S288C
5 reactions.

- propionyl-CoA (s_4252) <-> propionyl-CoA (s_1382) in the cytoplasm. propionyl-CoA transport, mitochondrial, no gene assigned. added for FA ester pathways (PR #190)
- butanoyl-CoA (s_2884) <-> butanoyl-CoA (s_4215) in the cytoplasm. butyryl-CoA transport, mitochondrial, no gene assigned. added for FA ester pathways (PR #190)
- hexanoyl-CoA (s_2885) <-> hexanoyl-CoA (s_4211) in the cytoplasm. hexanoyl-CoA transport, mitochondrial, no gene assigned. added for FA ester pathways (PR #190)
- octanoyl-CoA (s_1258) <-> octanoyl-CoA (s_4213) in the cytoplasm. octanoyl-CoA transport, mitochondrial, no gene assigned. added for FA ester pathways (PR #190)
- decanoyl-CoA (s_0605) <-> decanoyl-CoA (s_4219) in the cytoplasm. decanoyl-CoA transport, mitochondrial, no gene assigned. added for FA ester pathways (PR #190)